Amino sugar and nucleotide sugar metabolism in Marinitoga piezophila KA3
Subsystem of KBase model GCF_000255135.1, a genome-scale metabolic model of Marinitoga piezophila KA3. It holds 12 reactions and 11 genes.
The model file names no subsystems; reactions are grouped by the subsystem or pathway that their identifiers have in BiGG, VMH, KEGG or MetaCyc, so a group may be only a fragment of its pathway.

reaction | equation | compartment | EC | gene rule | PMID
N-Acetyl-D-glucosamine-6-phosphate amidohydrolase | H2O + N-Acetyl-D-glucosamine 6-phosphate <=> Acetate + D-Glucosamine phosphate | cytosol | 3.5.1.25 | MARPI_RS04515 and MARPI_RS06315 | -
D-glucosamine-6-phosphate aminohydrolase (ketol isomerizing) | H2O + D-Glucosamine phosphate => NH3 + D-fructose-6-phosphate | cytosol | 3.5.99.6 | MARPI_RS04985 | -
D-Glucosamine 1-phosphate 1,6-phosphomutase | D-Glucosamine1-phosphate <=> D-Glucosamine phosphate | cytosol | 5.4.2.10 | MARPI_RS09940 | -
UDP-N-acetylmuramate:NADP+ oxidoreductase | NADP + UDP-MurNAc <=> NADPH + H+ + UDP-N-acetylglucosamine enolpyruvate | cytosol | 1.1.1.158, 1.3.1.98 | MARPI_RS01720 | -
Phosphoenolpyruvate:UDP-N-acetyl-D-glucosamine 1-carboxyvinyl-transferase | UDP-N-acetylglucosamine + Phosphoenolpyruvate <=> Phosphate + UDP-N-acetylglucosamine enolpyruvate | cytosol | 2.5.1.7 | MARPI_RS00185 | -
chitobiose N-acetylglucosaminohydrolase | H2O + Chitobiose => 2 N-Acetyl-D-glucosamine | cytosol | 3.2.1.52 | MARPI_RS05005 | -
Acetyl-CoA:D-glucosamine-1-phosphate N-acetyltransferase | Acetyl-CoA + D-Glucosamine1-phosphate => CoA + H+ + N-Acetyl-D-glucosamine1-phosphate | cytosol | 2.3.1.157 | MARPI_RS08715 | -
UTP:N-acetyl-alpha-D-glucosamine-1-phosphate uridylyltransferase | UTP + N-Acetyl-D-glucosamine1-phosphate <=> PPi + UDP-N-acetylglucosamine | cytosol | 2.7.7.23 | MARPI_RS08715 | -
UDP-N-acetyl-D-glucosamine 2-epimerase | H2O + UDP-N-acetylglucosamine => UDP + N-Acetyl-D-mannosamine | cytosol | 3.2.1.183, 5.1.3.14 | MARPI_RS01005 | -
UDP-N-acetyl-D-glucosamine 4-epimerase | UDP-N-acetylglucosamine <=> UDP-N-acetyl-D-galactosamine | cytosol | 5.1.3.2, 5.1.3.7 | MARPI_RS06160 and MARPI_RS06195 | -
UDP-N-acetyl-D-glucosamine 2-epimerase | UDP-N-acetylglucosamine <=> UDP-N-acetyl-D-mannosamine | cytosol | 5.1.3.14 | MARPI_RS01005 | -
N-Acetyl-D-glucosamine 1-phosphate 1,6-phosphomutase | N-Acetyl-D-glucosamine 6-phosphate => N-Acetyl-D-glucosamine1-phosphate | cytosol | 5.4.2.3 | - | -